One subsystem of AGORA2 Bifidobacterium pseudocatenulatum DSM 20438, a genome-scale metabolic model of Bifidobacterium pseudocatenulatum DSM 20438, version 2.01: 24 reactions and 11 genes.

1. 4-amino-4-deoxychorismate synthase, EC 2.6.1.85
   chorismate + L-glutamine → 4-amino-4-deoxychorismate + L-glutamate  (cytosol)
   Genes: 547043.6.peg.1503

2. dihydrofolate synthase, EC 6.3.2.12
   ATP + Dihydropteroate + L-glutamate → ADP + 7,8-Dihydrofolate + H+ + phosphate  (cytosol)
   Genes: 547043.6.peg.620

3. dihydrofolate reductase, EC 1.5.1.3
   7,8-Dihydrofolate + NADP+ ⇌ Folate + NADPH  (cytosol)
   Genes: 547043.6.peg.211

4. Dihydrofolate Reductase, EC 1.5.1.3
   7,8-Dihydrofolate + H+ + NADPH ⇌ NADP+ + 5,6,7,8-Tetrahydrofolate  (cytosol)
   Genes: 547043.6.peg.211

5. Folylpolyglutamate Synthetase, EC 6.3.2.17
   ATP + 4 L-glutamate + 5,6,7,8-Tetrahydrofolate → pentaglutamyl folate (THF) + ADP + 3 H2O + H+ + phosphate  (cytosol)
   Genes: 547043.6.peg.620

6. TetrahydrofolateL-glutamate gamma-ligase (ADP-forming), EC 6.3.2.17
   ATP + L-glutamate + 5,6,7,8-Tetrahydrofolate → ADP + H+ + phosphate + Tetrahydrofolyl-[Glu](2)  (cytosol)
   Genes: 547043.6.peg.620

7. Formate-Tetrahydrofolate Ligase, EC 6.3.2.17
   ATP + Formate + 5,6,7,8-Tetrahydrofolate → 10-Formyltetrahydrofolate + ADP + phosphate  (cytosol)
   Genes: 547043.6.peg.454

8. Folylpolyglutamate Synthetase (10Fthf), EC 6.3.2.17
   10-Formyltetrahydrofolate + ATP + 4 L-glutamate → 10-formyltetrahydrofolate-[Glu](5) + ADP + 3 H2O + H+ + phosphate  (cytosol)
   Genes: 547043.6.peg.620

9. Methenyltetrahydrofolate Cyclohydrolase, EC 3.5.4.9
   H2O + 5,10-Methenyltetrahydrofolate ⇌ 10-Formyltetrahydrofolate + H+  (cytosol)
   Genes: 547043.6.peg.1035 or 547043.6.peg.454

10. alkaline phosphatase (Dihydroneopterin), EC 3.1.3.1
   7,8-dihydroneopterin 3-triphosphate(4-) + 3 H2O → Dihydroneopterin + 2 H+ + 3 phosphate  (cytosol)
   Genes: 547043.6.peg.1750

11. dihydroneopterin aldolase, EC 4.1.2.25
   Dihydroneopterin → 2-Amino-4-hydroxy-6-hydroxymethyl-7,8-dihydropteridine + glycolaldehyde  (cytosol)
   Genes: 547043.6.peg.188

12. dihydropteroate synthase, EC 2.5.1.15
   2-Amino-4-hydroxy-6-hydroxymethyl-7,8-dihydropteridine + 4-Aminobenzoate → Dihydropteroate + H2O  (cytosol)
   Genes: 547043.6.peg.189

13. 2-amino-4-hydroxy-6-hydroxymethyldihydropteridine diphosphokinase, EC 2.7.6.3
   2-Amino-4-hydroxy-6-hydroxymethyl-7,8-dihydropteridine + ATP → 2-Amino-4-hydroxy-6-hydroxymethyl-7,8-dihydropteridine diphosphate + AMP + H+  (cytosol)
   Genes: 547043.6.peg.188

14. dihydropteroate synthase, EC 2.5.1.15
   2-Amino-4-hydroxy-6-hydroxymethyl-7,8-dihydropteridine diphosphate + 4-Aminobenzoate → Dihydropteroate + Diphosphate  (cytosol)
   Genes: 547043.6.peg.189

15. dihydroneopterin aldolase, EC 4.1.2.25
   Dihydroneopterin → 6-hydroxymethyl dihydropterin + glycolaldehyde  (cytosol)
   Genes: 547043.6.peg.188

16. 6-hydroxymethyl-dihydropterin pyrophosphokinase, EC 2.7.6.3
   6-hydroxymethyl dihydropterin + ATP → 6-hydroxymethyl-dihydropterin pyrophosphate + AMP + H+  (cytosol)
   Genes: 547043.6.peg.188

17. dihydropteroate synthase, EC 2.5.1.15
   4-Aminobenzoate + 6-hydroxymethyl-dihydropterin pyrophosphate → Dihydropteroate + Diphosphate  (cytosol)
   Genes: 547043.6.peg.189

18. 5-Formethyltetrahydrofolate Cyclo-Ligase, EC 6.3.3.2
   5-formyltetrahydrofolate(2-) + ATP → ADP + 5,10-Methenyltetrahydrofolate + phosphate  (cytosol)
   Genes: 547043.6.peg.328

19. Methylenetetrahydrofolate Dehydrogenase (NADP), EC 1.5.1.5
   5,10-Methylenetetrahydrofolate + NADP+ ⇌ 5,10-Methenyltetrahydrofolate + NADPH  (cytosol)
   Genes: 547043.6.peg.1035

20. methylenetetrahydrofolate reductase NADPH2, EC 1.5.1.20
   5-Methyltetrahydrofolate + NADP+ ⇌ 2 H+ + 5,10-Methylenetetrahydrofolate + NADPH  (cytosol)
   Genes: 547043.6.peg.1142

21. GTP 7, 8-8, 9-Dihydrolase, EC 3.5.4.16
   GTP + H2O → Formamidopyrimidine nucleoside triphosphate  (cytosol)
   Genes: 547043.6.peg.190

22. Formamidopyrimidine Nucleoside Triphosphate 7, 8-8, 9-Dihydrolase, EC 3.5.4.16
   Formamidopyrimidine nucleoside triphosphate + H2O → 2,5-Diaminopyrimidine nucleoside triphosphate + Formate + H+  (cytosol)
   Genes: 547043.6.peg.190

23. GTP 7, 8-8, 9-Dihydrolase, EC 3.5.4.16
   2,5-Diaminopyrimidine nucleoside triphosphate → 2,5-Diamino-6-(5-triphosphoryl-3,4-trihydroxy-2-oxopentyl)- amino-4-oxopyrimidine  (cytosol)
   Genes: 547043.6.peg.190

24. 2-Amino-4-Hydroxy-6- (Erythro-1, 2, 3-Trihydroxypropyl) Dihydropteridine Triphosphate 7, 8-8, 9-Dihydrolase, EC 3.5.4.16
   7,8-dihydroneopterin 3-triphosphate(4-) + H2O → 2,5-Diamino-6-(5-triphosphoryl-3,4-trihydroxy-2-oxopentyl)- amino-4-oxopyrimidine  (cytosol)
   Genes: 547043.6.peg.190

Subsystem: Folate metabolism